AGORA 1.03 Clostridium difficile R20291, a genome-scale metabolic model of Clostridium difficile R20291: subsystems with one or two reactions

beta-Alanine metabolism
1. Aminobutyraldehyde Dehydrogenase (ABUTD), EC 1.2.1.-, 1.2.1.19, 1.2.1.3
   4-Aminobutanal + H2O + NAD+ → 4-Aminobutanoate + 2 H+ + NADH  (cytosol)
   Genes: 645463.20.peg.2287
2. 4-Aminobutyraldehyde:nad[c]+ oxidoreductase (ABUTR)
   4-Aminobutanal + H2O + NADP+ ⇌ 4-Aminobutanoate + 2 H+ + NADPH  (cytosol)
   Genes: 645463.20.peg.2287

Phosphonate and phosphinate metabolism
1. 2 aminoethylphosphonate pyruvate transaminase (AEPPT)
   (2-Aminoethyl)phosphonate + pyruvate → L-alanine + Phosphonoacetaldehyde  (cytosol)
   Genes: 645463.20.peg.2942

Nucleotide sugar metabolism
1. Glucose-1-Phosphate Thymidylyltransferase (G1PTT), EC 2.7.7.24
   dTTP + D-Glucose 1-phosphate + H+ → dTDP-glucose(2-) + Diphosphate  (cytosol)
   Genes: 645463.20.peg.243
2. DTDPglucose 4, 6-Dehydratase (TDPGDH), EC 4.2.1.46
   dTDP-glucose(2-) → dTDP-4-dehydro-6-deoxy-alpha-D-glucose(2-) + H2O  (cytosol)
   Genes: 645463.20.peg.245

tRNA Charging
1. glutamyl-tRNA reductase (GLUTRR), EC 1.2.1.70
   L-Glutamyl-tRNA(Glu) + H+ + NADPH → L-Glutamate 1-semialdehyde + NADP+ + tRNA (Glu)  (cytosol)
2. Glutamyl-tRNA synthetase (GLUTRS), EC 6.1.1, 6.1.1.17, 6.1.1.24
   ATP + L-glutamate(1-) + tRNA (Glu) → AMP + L-Glutamyl-tRNA(Glu) + Diphosphate  (cytosol)
   Genes: 645463.20.peg.54

Tetrahydrobiopterin metabolism
1. GTP Cyclohydrolase I (GTPCI), EC 3.5.4.16
   GTP + H2O → 7,8-dihydroneopterin 3-triphosphate(4-) + Formate + H+  (cytosol)
   Genes: 645463.20.peg.1384

Miscellaneous
1. Carboxylic Acid Dissociation (H2CO3D)
   CO2 + H2O ⇌ H+ + Bicarbonate  (cytosol)
   Genes: 645463.20.peg.2295

Biosynthesis of siderophore group nonribosomal peptides
1. isochorismatase (ICHORT), EC 3.3.2.1
   H2O + Isochorismate → 2,3-Dihydro-2,3-dihydroxybenzoate + pyruvate  (cytosol)
   Genes: 645463.20.peg.1359
2. Isochorismate pyruvate-lyase (salicylate-forming) (SALCS2)
   Isochorismate → pyruvate + Salicylic acid, o-Hydroxybenzoic acid  (cytosol)
   Genes: 645463.20.peg.300

Benzoate degradation
1. muconate cycloisomerase (MUCCYCI), EC 5.5.1.1
   cis,cis-Muconate + H+ ⇌ mucolactone  (cytosol)
   Genes: 645463.20.peg.1319
2. 3-oxoadipate enol-lactone hydrolase (OXOAEL), EC 3.1.1.24
   5-Oxo-4,5-dihydrofuran-2-acetate + H2O → 3-Oxoadipate + H+  (cytosol)
   Genes: 645463.20.peg.612

Naphthalene degradation
1. Spore photoproduct lyase (EC 4.1.99.-) (NP2MSUCCS)
   2-Methylnaphthalene + Fumarate → Naphthyl-2-methyl-succinic acid  (cytosol)
   Genes: 645463.20.peg.300

Oxidative phosphorylation
1. Inorganic Diphosphatase (PPA), EC 3.6.1.1
   H2O + Diphosphate → H+ + 2 phosphate  (cytosol)
   Genes: 645463.20.peg.367

Lipoate metabolism
1. RE1944 (RE1944C), EC 2.7.7.63, 6.3.1.20
   ATP + Lipoate ⇌ lipoyl-AMP(1-) + Diphosphate  (cytosol)
   Genes: 645463.20.peg.725 or 645463.20.peg.49 or 645463.20.peg.1672

Selenoamino acid metabolism
1. Selenophosphate Synthase (SELNPS), EC 2.7.9.3
   ATP + H2O + Selenide → AMP + phosphate + Selenophosphate  (cytosol)
   Genes: 645463.20.peg.2579 or 645463.20.peg.2578

Lipopolysaccharide biosynthesis
1. dTDP-4-dehydrorhamnose reductase, reversible (TDPDRRr)
   dTDP-4-dehydro-6-deoxy-L-mannose(2-) + H+ + NADPH ⇌ dTDP-L-rhamnose + NADP+  (cytosol)
   Genes: 645463.20.peg.242

ROS detoxification
1. hydrogen peroxide reductase (thioredoxin) (THIORDXi), EC 1.11.1.15, 1.11.1.16
   Hydrogen peroxide + Reduced thioredoxin → 2 H2O + Oxidized thioredoxin  (cytosol)
   Genes: 645463.20.peg.2423 or 645463.20.peg.3072 or 645463.20.peg.1714

Others
1. Peptide-methionine thioredoxin-disulfide S-oxidoreductase (TRDOXOX)
   H2O + Peptide-L-methionine + Oxidized thioredoxin ⇌ Peptide-L-methionine (R)-S-oxide + Reduced thioredoxin  (cytosol)
   Genes: 645463.20.peg.2245

Unassigned
1. ATP:(R)-Glycerate 3-Phosphotransferase Ec:2.7.1.31 (r0339)
   ATP + D-glycerate → 3-Phospho-D-glycerate + ADP + H+  (cytosol)
   Genes: 645463.20.peg.3129